Jerby2010_Liver_Metabolism (synthetichealth/synthea): Transport, Extracellular (part 1 of 2)
Organism: Homo sapiens
253 reactions and 132 genes.

- Ornithine [extracellular] → Ornithine [cytoplasm]. ornithine transport via diffusion (extracellular to cytosol), encoded by (SLC7A1) or (SLC7A3) or (SLC7A2).
- pentadecanoate [extracellular] ⇌ pentadecanoate [cytoplasm]. fatty acid transport via diffusion, no gene assigned.
- Iodide [extracellular] + 2 Sodium [extracellular] ⇌ Iodide [cytoplasm] + 2 Sodium [cytoplasm]. Na+ / iodide cotransport, encoded by SLC5A5.
- Iodide [extracellular] ⇌ Iodide [cytoplasm]. Iodide uniport, encoded by SLC5A8.
- D-Tagatose [extracellular] → D-Tagatose [cytoplasm]. D-tagatose uptake via diffusion, no gene assigned.
- paclitaxel [extracellular] ⇌ paclitaxel [cytoplasm]. xenobiotic transport, no gene assigned.
- Adenine [extracellular] ⇌ Adenine [cytoplasm]. adenine reversible transport, cytosol, encoded by SLC29A2.
- 8,9 epxoy aflatoxin B1 [extracellular] ⇌ 8,9 epxoy aflatoxin B1 [cytoplasm]. xenobiotic transport, no gene assigned.
- L-Thyroxine [extracellular] ⇌ L-Thyroxine [cytoplasm]. T4 transport via facilitated diffusion, encoded by SLC16A2.
- Bicarbonate [cytoplasm] + L-Thyroxine [extracellular] ⇌ Bicarbonate [extracellular] + L-Thyroxine [cytoplasm]. T4 transport via bicarbonate countertransport, encoded by (SLCO1C1) or (SLCO1A2) or (SLCO4A1) or (SLCO1B1).
- Bicarbonate [cytoplasm] + Prostaglandin E1 [extracellular] ⇌ Bicarbonate [extracellular] + Prostaglandin E1 [cytoplasm]. prostaglandin transport via bicarbonate countertransport, encoded by SLCO2A1.
- Bilirubin monoglucuronide [extracellular] + Bicarbonate [cytoplasm] ⇌ Bilirubin monoglucuronide [cytoplasm] + Bicarbonate [extracellular]. bilirubin monoglucuronide transport via bicarbonate countertransport, encoded by (SLCO1B1) or (SLCO1B3).
- ATP [cytoplasm] + Bilirubin monoglucuronide [cytoplasm] + H2O [cytoplasm] ⇌ ADP [cytoplasm] + Bilirubin monoglucuronide [extracellular] + H+ [cytoplasm] + Phosphate [cytoplasm]. bilirubin monoglucuronide transport MDR, encoded by ABCC1.
- Estrone 3-sulfate [extracellular] + Bicarbonate [cytoplasm] ⇌ Estrone 3-sulfate [cytoplasm] + Bicarbonate [extracellular]. estrone 3-sulfate transport via bicarbonate countertransport, encoded by (SLCO3A1) or (SLCO1B3) or (SLCO4A1) or (SLCO1B1) or (SLCO1C1) or (SLCO1A2) or (SLCO2B1).
- Cholate [extracellular] + Bicarbonate [cytoplasm] ⇌ Cholate [cytoplasm] + Bicarbonate [extracellular]. cholate transport via bicarbonate countertransport, encoded by (SLCO1A2) or (SLCO1B1).
- ATP [cytoplasm] + Cholate [cytoplasm] + H2O [cytoplasm] → ADP [cytoplasm] + Cholate [extracellular] + H+ [cytoplasm] + Phosphate [cytoplasm]. ABC bile acid transporter, encoded by (ABCC3) or (ABCB11) or (ABCC3) or (ABCC3).
- Cholate [extracellular] + 2 Sodium [extracellular] → Cholate [cytoplasm] + 2 Sodium [cytoplasm]. cholate transport via sodium cotransport, encoded by (SLC10A1) or (SLC10A2).
- Bilirubin [extracellular] + Bicarbonate [cytoplasm] ⇌ Bilirubin [cytoplasm] + Bicarbonate [extracellular]. bilirubin transport via bicarbonate countertransport, encoded by SLCO1B1.
- Bicarbonate [cytoplasm] + Prostaglandin D2 [extracellular] ⇌ Bicarbonate [extracellular] + Prostaglandin D2 [cytoplasm]. prostaglandin transport via bicarbonate countertransport, encoded by SLCO2A1.
- ATP [cytoplasm] + H2O [cytoplasm] + Prostaglandin E1 [cytoplasm] → ADP [cytoplasm] + H+ [cytoplasm] + Phosphate [cytoplasm] + Prostaglandin E1 [extracellular]. prostaglandine E1 transport (ATP-dependent), encoded by ABCC4.
- 3 Adrenaline [cytoplasm] + 2 ATP [cytoplasm] + 2 H2O [cytoplasm] → 2 ADP [cytoplasm] + 3 Adrenaline [extracellular] + 2 H+ [cytoplasm] + 2 Phosphate [cytoplasm]. Adrenaline secretion via secretory vesicle (ATP driven), encoded by (SLC18A1) or (SLC18A2).
- myo-Inositol [extracellular] + Sodium [extracellular] ⇌ myo-Inositol [cytoplasm] + Sodium [cytoplasm]. inositol transport via sodium symport, encoded by SLC5A3.
- myo-Inositol [extracellular] + 2 Sodium [extracellular] ⇌ myo-Inositol [cytoplasm] + 2 Sodium [cytoplasm]. inositol transport via sodium symport, encoded by SLC5A11.
- H+ [extracellular] + myo-Inositol [extracellular] ⇌ H+ [cytoplasm] + myo-Inositol [cytoplasm]. inositol transport in via proton symport, encoded by SLC2A13.
- H+ [extracellular] + D-Ribose [extracellular] → H+ [cytoplasm] + D-Ribose [cytoplasm]. ribose transport in via proton symporter, no gene assigned.
- D-Ribose [extracellular] ⇌ D-Ribose [cytoplasm]. ribose transport via diffusion, no gene assigned.
- Creatine [extracellular] + 2 Sodium [extracellular] ⇌ Creatine [cytoplasm] + 2 Sodium [cytoplasm]. Creatine transport (sodium symport) (2:1), encoded by (SLC6A8) or (SLC6A10P).
- 3-mercaptolactate-cysteine disulfide [cytoplasm] → 3-mercaptolactate-cysteine disulfide [extracellular]. 3-mercaptolactate-cysteine disulfide transport, extracellular, no gene assigned.
- Retinol [extracellular] → Retinol [cytoplasm]. Retinol transport via faciliated diffusion, no gene assigned.
- Sodium [cytoplasm] + Ammonium [extracellular] ⇌ Sodium [extracellular] + Ammonium [cytoplasm]. sodium/ammonium proton antiporter, encoded by (SLC9A2) or (SLC9A1) or (SLC9A3).
- D-Glucose [endoplasmic_reticulum] → D-Glucose [extracellular]. glucose transport via membrane vesicle, no gene assigned.
- D-Glucose [extracellular] ⇌ D-Glucose [cytoplasm]. glucose transport (uniport), encoded by (SLC2A11) or (SLC2A4) or (SLC2A9) or (SLC2A12) or (SLC2A1) or (SLC2A6) or (SLC2A8) or (SLC2A2) or (SLC2A7) or (SLC2A9) or (SLC2A14) or (SLC2A3) or (SLC2A10).
- L-Isoleucine [extracellular] ⇌ L-Isoleucine [cytoplasm]. L-isoleucine transport via diffusion (extracellular to cytosol), encoded by (SLC43A1) or (SLC43A2).
- ATP [cytoplasm] + Cholesterol [cytoplasm] + H2O [cytoplasm] → ADP [cytoplasm] + Cholesterol [extracellular] + H+ [cytoplasm] + Phosphate [cytoplasm]. cholesterol efflux (ATP depedent), encoded by ABCA1.
- Chenodeoxyglycocholate [extracellular] ⇌ Chenodeoxyglycocholate [cytoplasm]. bile acid intracellular transport, no gene assigned.
- Naphthalene [extracellular] ⇌ Naphthalene [cytoplasm]. xenobiotic transport, no gene assigned.
- L-Lactate [extracellular] + Sodium [extracellular] ⇌ L-Lactate [cytoplasm] + Sodium [cytoplasm]. L-lactate reversible transport via sodium symport, no gene assigned.
- H+ [extracellular] + L-Lactate [extracellular] ⇌ H+ [cytoplasm] + L-Lactate [cytoplasm]. L-lactate reversible transport via proton symport, encoded by (SLC16A3) or (SLC16A1) or (SLC16A8) or (SLC16A7).
- Ethanol [extracellular] ⇌ Ethanol [cytoplasm]. ethanol reversible transport, no gene assigned.
- Serotonin [extracellular] ⇌ Serotonin [cytoplasm]. Serotonin uniport, encoded by (SLC22A1) or (SLC22A2) or (SLC22A2).
- 2 potassium [cytoplasm] + 2 Sodium [extracellular] + Serotonin [extracellular] ⇌ 2 potassium [extracellular] + 2 Sodium [cytoplasm] + Serotonin [cytoplasm]. Seratonin reversible transport in via sodium symport/potassium antiport (1:2), encoded by SLC6A4.
- ATP [cytoplasm] + H2O [cytoplasm] + 2 potassium [extracellular] + 3 Sodium [cytoplasm] → ADP [cytoplasm] + H+ [cytoplasm] + 2 potassium [cytoplasm] + 3 Sodium [extracellular] + Phosphate [cytoplasm]. Na+/K+ exchanging ATPase (EC 3.6.3.9), encoded by (ATP1B1 and ATP1A3) or (ATP1A2 and ATP1B4) or (ATP1B3 and ATP1A1) or (ATP1B1 and ATP1A4) or (ATP1B2 and ATP1A3) or (ATP1B2 and ATP1A1) or (ATP1B2 and ATP1A2) or (ATP1B1 and ATP1A1) or (ATP1B4 and ATP1A1) or (ATP1B4 and ATP1A4) or (ATP1B1 and ATP1A2).
- L-Glutamate [extracellular] + H+ [extracellular] + potassium [cytoplasm] + 3 Sodium [extracellular] → L-Glutamate [cytoplasm] + H+ [cytoplasm] + potassium [extracellular] + 3 Sodium [cytoplasm]. Glutamate transport via Na, H symport and K antiport, encoded by (SLC1A6) or (SLC1A1) or (SLC1A3) or (SLC1A2) or (SLC1A7).
- L-Cystine [extracellular] + L-Glutamate [cytoplasm] → L-Cystine [cytoplasm] + L-Glutamate [extracellular]. L-cystine/L-glutamate exchanger, encoded by SLC7A11 and SLC3A2.
- L-Aspartate [extracellular] + H+ [extracellular] + potassium [cytoplasm] + 3 Sodium [extracellular] → L-Aspartate [cytoplasm] + H+ [cytoplasm] + potassium [extracellular] + 3 Sodium [cytoplasm]. L-aspartate transport via Na, H symport and K antiport, encoded by (SLC1A6) or (SLC1A1) or (SLC1A3) or (SLC1A2) or (SLC1A7).
- Chloride [extracellular] + Ammonium [extracellular] ⇌ Chloride [cytoplasm] + Ammonium [cytoplasm]. K+-Cl- cotransporter (NH4+), encoded by (SLC12A4) or (SLC12A7) or (SLC12A6).
- 2 Chloride [extracellular] + Sodium [extracellular] + Ammonium [extracellular] ⇌ 2 Chloride [cytoplasm] + Sodium [cytoplasm] + Ammonium [cytoplasm]. Na+-K+-Cl- cotransport (NH4+), encoded by (SLC12A1) or (SLC12A2).
- 4 hydroxy tolbutamide [extracellular] ⇌ 4 hydroxy tolbutamide [cytoplasm]. xenobiotic transport, no gene assigned.
- D-Mannose [extracellular] ⇌ D-Mannose [cytoplasm]. mannose transport (uniport), encoded by (SLC2A1) or (SLC2A3) or (SLC2A2).
- D-Mannose [extracellular] + Sodium [extracellular] ⇌ D-Mannose [cytoplasm] + Sodium [cytoplasm]. D-mannose transport via sodium cotransport, encoded by SLC5A9.
- alpha-Linolenic acid, C18:3, n-3 [extracellular] ⇌ alpha-Linolenic acid, C18:3, n-3 [cytoplasm]. fatty acid transport via diffusion, no gene assigned.
- retinoyl glucuronide [cytoplasm] → retinoyl glucuronide [extracellular]. retinoyl glucuronide efflux, no gene assigned.
- taurochenodeoxycholate [extracellular] ⇌ taurochenodeoxycholate [cytoplasm]. bile acid intracellular transport, no gene assigned.
- Urea [extracellular] ⇌ Urea [cytoplasm]. Urea transport via facilitate diffusion, encoded by (SLC5A1) or (SLC14A1) or (SLC5A5) or (SLC14A2).
- H2O [extracellular] + Urea [extracellular] ⇌ H2O [cytoplasm] + Urea [cytoplasm]. urea, water cotransport, encoded by SLC5A1.
- cholesterol ester [extracellular] ⇌ cholesterol ester [cytoplasm]. cholesterol ester transporter, no gene assigned.
- D-Galactose [extracellular] + 2 H+ [extracellular] ⇌ D-Galactose [cytoplasm] + 2 H+ [cytoplasm]. D-galactose transport  via proton symport, encoded by SLC5A1.
- D-Galactose [extracellular] + Sodium [extracellular] ⇌ D-Galactose [cytoplasm] + Sodium [cytoplasm]. galactose transport via sodium symport, encoded by SLC5A9.
- D-Galactose [extracellular] ⇌ D-Galactose [cytoplasm]. galactose transport (uniport), encoded by (SLC2A8) or (SLC2A1) or (SLC2A3) or (SLC2A2) or (SLC2A10).
- D-Galactose [extracellular] + 2 Sodium [extracellular] ⇌ D-Galactose [cytoplasm] + 2 Sodium [cytoplasm]. galactose transport via sodium symport, encoded by SLC5A1.
- Sulfate derivative of norepinephrine [cytoplasm] → Sulfate derivative of norepinephrine [extracellular]. norepinephrine sulfate transport (diffusion), no gene assigned.
- Uridine [extracellular] ⇌ Uridine [cytoplasm]. uridine facilated transport in cytosol, encoded by (SLC29A2) or (SLC29A1).
- gamma-linolenic acid [extracellular] ⇌ gamma-linolenic acid [cytoplasm]. fatty acid transport via diffusion, no gene assigned.
- alpha-N-Phenylacetyl-L-glutamine [cytoplasm] ⇌ alpha-N-Phenylacetyl-L-glutamine [extracellular]. PHEACGLN extracellular transport via diffusion, no gene assigned.
- Deoxycytidine [extracellular] ⇌ Deoxycytidine [cytoplasm]. deoxycytidine transport via diffusion, no gene assigned.
- aflatoxin B1 [extracellular] ⇌ aflatoxin B1 [cytoplasm]. xenobiotic transport, no gene assigned.
- H+ [extracellular] + L-Proline [extracellular] ⇌ H+ [cytoplasm] + L-Proline [cytoplasm]. L-proline reversible transport via proton symport, encoded by SLC36A1.
- 2 Sodium [extracellular] + L-Proline [extracellular] ⇌ 2 Sodium [cytoplasm] + L-Proline [cytoplasm]. Proline transport (sodium symport) (2:1), encoded by SLC6A7.
- Tyramine O-sulfate [cytoplasm] → Tyramine O-sulfate [extracellular]. Tyramine O-sulfate transport (diffusion), no gene assigned.
- L-Valine [extracellular] ⇌ L-Valine [cytoplasm]. L-valine transport via diffusion (extracellular to cytosol), encoded by (SLC43A1) or (SLC43A2).
- Uracil [extracellular] ⇌ Uracil [cytoplasm]. uracil transport via facilated diffusion, encoded by SLC29A2.
- ATP [cytoplasm] + H2O [cytoplasm] + taurocholic acid [cytoplasm] → ADP [cytoplasm] + H+ [cytoplasm] + Phosphate [cytoplasm] + taurocholic acid [extracellular]. ABC bile acid transporter, encoded by (ABCC3) or (ABCB11) or (ABCC3) or (ABCC3).
- 5-Methyltetrahydrofolate [extracellular] ⇌ 5-Methyltetrahydrofolate [cytoplasm]. 5-Methyltetrahydrofolate transport via receptor binding and protolysis, encoded by (FOLR3) or (FOLR1) or (FOLR1) or (FOLR1) or (FOLR1) or (2351.1) or (FOLR1) or (FOLR1).
- 5-Methyltetrahydrofolate [extracellular] + hydroxide ion [cytoplasm] ⇌ 5-Methyltetrahydrofolate [cytoplasm] + hydroxide ion [extracellular]. 5-methyltetrahydrofolate transport via anion exchange, encoded by (SLC19A1) or (SLC19A1).
- hydroxide ion [cytoplasm] + 5,6,7,8-Tetrahydrofolate [extracellular] ⇌ hydroxide ion [extracellular] + 5,6,7,8-Tetrahydrofolate [cytoplasm]. tetrahydrofolate transport via anion exchange, encoded by (SLC19A1) or (SLC19A1).
- 5-Formyltetrahydrofolate [extracellular] + hydroxide ion [cytoplasm] ⇌ 5-Formyltetrahydrofolate [cytoplasm] + hydroxide ion [extracellular]. 5-formyltetrahydrofolate transport via anion exchange, encoded by (SLC19A1) or (SLC19A1).
- 3 hydroxide ion [extracellular] + Thiamin triphosphate [cytoplasm] → 3 hydroxide ion [cytoplasm] + Thiamin triphosphate [extracellular]. Thiamine triphosphate transport in via anion antiport, encoded by (SLC19A1) or (SLC19A1).
- 2 Chloride [extracellular] + hydroxide ion [cytoplasm] → 2 Chloride [cytoplasm] + hydroxide ion [extracellular]. chloride transport via hydroxide countertransport (2:1), encoded by (SLC26A6) or (SLC26A6) or (SLC26A6).
- Folate [extracellular] + hydroxide ion [cytoplasm] ⇌ Folate [cytoplasm] + hydroxide ion [extracellular]. folate transport via anion exchange, encoded by (SLC19A1) or (SLC19A1).
- hydroxide ion [cytoplasm] + Thiamin monophosphate [extracellular] ⇌ hydroxide ion [extracellular] + Thiamin monophosphate [cytoplasm]. Thiamine monophosphate transport in via anion antiport, encoded by (SLC19A1) or (SLC19A1).
- eicosatetranoic acid [extracellular] ⇌ eicosatetranoic acid [cytoplasm]. fatty acid transport via diffusion, no gene assigned.
- fatty acid retinol [cytoplasm] → fatty acid retinol [extracellular]. fatty acid retinol efflux, no gene assigned.
- vaccenic acid [extracellular] ⇌ vaccenic acid [cytoplasm]. fatty acid transport via diffusion, no gene assigned.
- 1-Methylnicotinamide [cytoplasm] + ATP [cytoplasm] + H2O [cytoplasm] → 1-Methylnicotinamide [extracellular] + ADP [cytoplasm] + H+ [cytoplasm] + Phosphate [cytoplasm]. N1-Methylnicotinamide transport, no gene assigned.
- Limonene [extracellular] ⇌ Limonene [cytoplasm]. xenobiotic transport, no gene assigned.
- Ebastine c [extracellular] ⇌ Ebastine c [cytoplasm]. xenobiotic transport, no gene assigned.
- 2 Sodium [extracellular] + Phosphate [extracellular] ⇌ 2 Sodium [cytoplasm] + Phosphate [cytoplasm]. phosphate transport in/out via two Na+ symporter, encoded by SLC34A3.
- H+ [cytoplasm] + Thiamin [extracellular] ⇌ H+ [extracellular] + Thiamin [cytoplasm]. Thiamine transport in via proton  antiport, encoded by (SLC19A3) or (SLC19A2).
- Methanol [extracellular] ⇌ Methanol [cytoplasm]. Methanol diffusion, no gene assigned.
- hydroxylated taxol [extracellular] ⇌ hydroxylated taxol [cytoplasm]. xenobiotic transport, no gene assigned.
- Inosine [extracellular] ⇌ Inosine [cytoplasm]. Inosine transport (diffusion), encoded by (SLC29A2) or (SLC29A1).
- L-Arginine [extracellular] → L-Arginine [cytoplasm]. L-arginine transport via diffusion (extracellular to cytosol), encoded by (SLC7A3) or (SLC38A4) or (SLC7A2) or (SLC7A1).
- 7-alpha,25-Dihydroxycholesterol [cytoplasm] ⇌ 7-alpha,25-Dihydroxycholesterol [extracellular]. 25 trihydroxy cholesterol transport, no gene assigned.
- L-Histidine [extracellular] + Sodium [extracellular] → L-Histidine [cytoplasm] + Sodium [cytoplasm]. L-histidine transport in via sodium symport, encoded by (SLC6A14) or (SLC38A2).
- H+ [cytoplasm] + L-Histidine [extracellular] + 2 Sodium [extracellular] ⇌ H+ [extracellular] + L-Histidine [cytoplasm] + 2 Sodium [cytoplasm]. Histidine transport (Na, H coupled), encoded by SLC38A3.
- 2-Methylcitrate [cytoplasm] ⇌ 2-Methylcitrate [extracellular]. 2-methylcitrate transport via diffusion, no gene assigned.
- ATP [cytoplasm] + glycocholate [cytoplasm] + H2O [cytoplasm] → ADP [cytoplasm] + glycocholate [extracellular] + H+ [cytoplasm] + Phosphate [cytoplasm]. ABC bile acid transporter, encoded by (ABCC3) or (ABCB11) or (ABCC3) or (ABCC3).
- Superoxide anion [cytoplasm] ⇌ Superoxide anion [extracellular]. superoxide anion transport via diffusion (extracellular), no gene assigned.
- Carbon monoxide [cytoplasm] ⇌ Carbon monoxide [extracellular]. CO transporter via diffusion, no gene assigned.
- Estrone 3-sulfate [extracellular] + 2 Sodium [extracellular] → Estrone 3-sulfate [cytoplasm] + 2 Sodium [cytoplasm]. estrone-3-sulfate transport via sodium cotransport, encoded by SLC10A1.
- Sodium [extracellular] + L-Tryptophan [extracellular] → Sodium [cytoplasm] + L-Tryptophan [cytoplasm]. L-tryptophan transport in via sodium symport, encoded by SLC6A14.
- L-Tryptophan [extracellular] ⇌ L-Tryptophan [cytoplasm]. L-tryptophan transport, encoded by SLC16A10.
- Debrisoquine c [extracellular] ⇌ Debrisoquine c [cytoplasm]. debrisoquine uniport, encoded by (SLC22A2) or (SLC22A2).
- octanoate (n-C8:0) [extracellular] ⇌ octanoate (n-C8:0) [cytoplasm]. Octanoate transport via diffusion, no gene assigned.
- dihomo-gamma-linolenic acid (n-6) [extracellular] ⇌ dihomo-gamma-linolenic acid (n-6) [cytoplasm]. fatty acid transport via diffusion, no gene assigned.
- D-Fructose [extracellular] ⇌ D-Fructose [cytoplasm]. D-fructose transport in via uniport, encoded by (SLC2A8) or (SLC2A2) or (SLC2A7) or (SLC2A5) or (SLC2A11).
- D-Fructose [extracellular] + Sodium [extracellular] ⇌ D-Fructose [cytoplasm] + Sodium [cytoplasm]. D-fructose transport  via sodium cotransport, encoded by SLC5A9.
- Acetate [extracellular] + H+ [extracellular] ⇌ Acetate [cytoplasm] + H+ [cytoplasm]. acetate reversible transport via proton symport, no gene assigned.
- (R)-3-Hydroxybutanoate [extracellular] + H+ [extracellular] ⇌ (R)-3-Hydroxybutanoate [cytoplasm] + H+ [cytoplasm]. (R)-3-Hydroxybutanoate transport via H+ symport, no gene assigned.
- 3 Sodium [extracellular] + Thiosulfate [extracellular] ⇌ 3 Sodium [cytoplasm] + Thiosulfate [cytoplasm]. thiosulfate transport via sodium symport, encoded by SLC13A1.
- H+ [extracellular] + Pyruvate [extracellular] ⇌ H+ [cytoplasm] + Pyruvate [cytoplasm]. pyruvate reversible transport via proton symport, encoded by (SLC16A1) or (SLC16A3) or (SLC16A7).
- tetracosapentaenoic acid, n-3 [extracellular] ⇌ tetracosapentaenoic acid, n-3 [cytoplasm]. fatty acid transport via diffusion, no gene assigned.
- Propionate (n-C3:0) [extracellular] → Propionate (n-C3:0) [cytoplasm]. Propionate transport, diffusion, no gene assigned.
- tetracosapentaenoic acid, n-6 [extracellular] ⇌ tetracosapentaenoic acid, n-6 [cytoplasm]. fatty acid transport via diffusion, no gene assigned.
- Nicotinate [extracellular] → Nicotinate [cytoplasm]. Nicotinic acid uptake, no gene assigned.
- L-Ascorbate [extracellular] ⇌ L-Ascorbate [cytoplasm]. L-ascorbate transport via facilitated diffusion, no gene assigned.
- L-Ascorbate [extracellular] + Sodium [extracellular] ⇌ L-Ascorbate [cytoplasm] + Sodium [cytoplasm]. L-ascorbate transport via proton symport, encoded by (SLC23A2) or (SLC23A1) or (SLC23A2) or (SLC23A1).
- Antipyrene c [extracellular] ⇌ Antipyrene c [cytoplasm]. xenobiotic transport, no gene assigned.
- Acetoacetate [extracellular] + H+ [extracellular] ⇌ Acetoacetate [cytoplasm] + H+ [cytoplasm]. acetoacetate transport via proton symport, encoded by (SLC16A1) or (SLC16A7).
- stearidonic acid C18:4, n-3 [extracellular] ⇌ stearidonic acid C18:4, n-3 [cytoplasm]. fatty acid transport via diffusion, no gene assigned.
- Pyridoxamine [extracellular] ⇌ Pyridoxamine [cytoplasm]. pyridoxamine transport via diffusion, no gene assigned.